A KEGG organism pathway
Organism: Helicobacter cetorum MIT 99-5656 (Prokaryotes > Bacteria > Campylobacterota > Helicobacter)
Derived from the reference map by orthology, which does not show that the pathway is active here.

Genes
* ddl (HCD_06810): D-alanyl-alanine synthetase A [K01921; EC 6.3.2.4]
* HCD_01990: alanine racemase [K01775; EC 5.1.1.1]
* HCD_06820: D-alanyl-D-alanine-adding enzyme [K01929; EC 6.3.2.10]
* mraY (HCD_01570): phospho-N-acetylmuramoyl-pentapeptide-transferase [K01000; EC 2.7.8.13]
* murG (HCD_07855): undecaprenyldiphospho-muramoylpentapeptide beta-N-acetylglucosaminyltransferase [K02563; EC 2.4.1.227]

The pathway described above: Vancomycin resistance - Helicobacter cetorum MIT 99-5656
KEGG pathway hcm01502
Class: Human Diseases > Drug resistance: antimicrobial
